Pathway: Biosynthesis of secondary metabolites - Burkholderia multivorans ATCC 17616 (Tohoku) (part 2 of 3)
KEGG pathway bmj01110
Organism: Burkholderia multivorans ATCC 17616 (Tohoku) (Prokaryotes > Bacteria > Betaproteobacteria > Burkholderia)
Projected from a reference pathway through KEGG orthologs, so not all of it need apply to this organism.

## Ornithine-ammonia cycle (module M00978, partly present)
1) Ammonia <=> L-Glutamine. ATP + L-Glutamate + Ammonia <=> ADP + Orthophosphate + L-Glutamine (R00253, EC 6.3.1.2). Catalysed by glutamine synthetase: glnA (BMULJ_00244), glnA (BMULJ_02133), glnA (BMULJ_02149), glnA (BMULJ_04797).
2) L-Glutamine <=> Carbamoyl phosphate. 2 ATP + L-Glutamine + HCO3- + H2O <=> 2 ADP + Orthophosphate + L-Glutamate + Carbamoyl phosphate (R00575, EC 6.3.5.5). Catalysed by carbamoyl-phosphate synthase large subunit: carB (BMULJ_01215); carbamoyl-phosphate synthase small subunit: carA (BMULJ_01213).
3) Carbamoyl phosphate <=> L-Citrulline. Carbamoyl phosphate + L-Ornithine <=> Orthophosphate + L-Citrulline (R01398, EC 2.1.3.3). Catalysed by ornithine carbamoyltransferase: argF (BMULJ_02517).
4) L-Citrulline <=> N-(L-Arginino)succinate. ATP + L-Citrulline + L-Aspartate <=> AMP + Diphosphate + N-(L-Arginino)succinate (R01954, EC 6.3.4.5). Catalysed by argininosuccinate synthase: argG (BMULJ_03499).
5) N-(L-Arginino)succinate <=> L-Arginine. N-(L-Arginino)succinate <=> Fumarate + L-Arginine (R01086, EC 4.3.2.1). Catalysed by argininosuccinate lyase: argH (BMULJ_02393).
6) L-Arginine <=> CO2 + Ammonia. Reaction R13308. No gene is listed for this step.

## Trehalose biosynthesis, D-glucose-1P => trehalose (module M00565, partly present)
1) D-Glucose 1-phosphate <=> ADP-glucose. Reaction R00948. No gene is listed for this step.
2) ADP-glucose <=> Amylose. Reaction R02421. No gene is listed for this step.
3) Amylose <=> Starch (R02110, EC 2.4.1.18). Catalysed by 1,4-alpha-glucan branching enzyme: glgB (BMULJ_06007).
4) Starch <=> Maltodextrin. Starch + n H2O <=> (n+1) Maltodextrin (R11261, EC 3.2.1.68). Catalysed by isoamylase: glgX (BMULJ_06008).
5) Maltodextrin <=> 1-alpha-D-[(1->4)-alpha-D-Glucosyl](n-1)-alpha-D-glucopyranoside (R01824, EC 5.4.99.15). Catalysed by (1->4)-alpha-D-glucan 1-alpha-D-glucosylmutase: BMULJ_06011.
6) 1-alpha-D-[(1->4)-alpha-D-Glucosyl](n-1)-alpha-D-glucopyranoside <=> alpha,alpha-Trehalose. 1-alpha-D-[(1->4)-alpha-D-Glucosyl](n-1)-alpha-D-glucopyranoside + H2O <=> alpha,alpha-Trehalose + Maltodextrin (R11256, EC 3.2.1.141). Catalysed by maltooligosyltrehalose trehalohydrolase: treZ (BMULJ_06009).

## Further reactions
* trans,trans-Farnesyl diphosphate <=> Presqualene diphosphate. 2 trans,trans-Farnesyl diphosphate <=> Diphosphate + Presqualene diphosphate (R00702, EC 2.5.1.21). Catalysed by farnesyl-diphosphate farnesyltransferase: fdfT (BMULJ_04178).
* Presqualene diphosphate <=> Squalene. Presqualene diphosphate + NADPH + H+ <=> Diphosphate + Squalene + NADP+ (R02872, EC 2.5.1.21). Catalysed by farnesyl-diphosphate farnesyltransferase: fdfT.
* 3-Oxo-OPC8-CoA <=> OPC6-CoA. OPC6-CoA + Acetyl-CoA <=> CoA + 3-Oxo-OPC8-CoA (R07891, EC 2.3.1.16). Catalysed by acetyl-CoA acyltransferase: fadA (BMULJ_01873), fadA (BMULJ_02681).
* 3-Oxo-OPC6-CoA <=> OPC4-CoA. OPC4-CoA + Acetyl-CoA <=> CoA + 3-Oxo-OPC6-CoA (R07895, EC 2.3.1.16). Catalysed by acetyl-CoA acyltransferase: fadA.
* 3-Oxo-OPC4-CoA <=> (+)-7-Isojasmonic acid CoA. (+)-7-Isojasmonic acid CoA + Acetyl-CoA <=> CoA + 3-Oxo-OPC4-CoA (R07899, EC 2.3.1.16). Catalysed by acetyl-CoA acyltransferase: fadA.
* Geranylgeranyl diphosphate <=> Prephytoene diphosphate. 2 Geranylgeranyl diphosphate <=> Diphosphate + Prephytoene diphosphate (R02065, EC 2.5.1.32). Catalysed by 15-cis-phytoene synthase: crtB (BMULJ_01909).
* Prephytoene diphosphate <=> 15-cis-Phytoene. Prephytoene diphosphate <=> Diphosphate + 15-cis-Phytoene (R04218, EC 2.5.1.32). Catalysed by 15-cis-phytoene synthase: crtB.
* Acetyl-CoA <=> Acetoacetyl-CoA. 2 Acetyl-CoA <=> CoA + Acetoacetyl-CoA (R00238, EC 2.3.1.16, 2.3.1.9). Catalysed by acetyl-CoA C-acetyltransferase: fadA (BMULJ_00771), atoB (BMULJ_01758), fadA, atoB (BMULJ_02717), atoB (BMULJ_06133), atoB (BMULJ_06151); acetyl-CoA acyltransferase: fadA.
* trans-Anhydromevalonate 5-phosphate <=> Isopentenyl phosphate. trans-Anhydromevalonate 5-phosphate <=> Isopentenyl phosphate + CO2 (R12895, EC 4.1.1.126). Catalysed by flavin prenyltransferase: ubiX.
* 2-Phosphoglycolate <=> Glycolate. 2-Phosphoglycolate + H2O <=> Glycolate + Orthophosphate (R01334, EC 3.1.3.18). Catalysed by phosphoglycolate phosphatase: gph (BMULJ_00374), gph (BMULJ_01050), gph (BMULJ_04789).
* Glycolate + Oxygen <=> Glyoxylate + Hydrogen peroxide (R00475, EC 1.1.3.15). Catalysed by glycolate dehydrogenase FAD-linked subunit: glcD (BMULJ_00586); glycolate dehydrogenase FAD-binding subunit: glcD (BMULJ_00585); glycolate dehydrogenase iron-sulfur subunit: glcD (BMULJ_00584).
* Hydrogen peroxide <=> Oxygen. 2 Hydrogen peroxide <=> Oxygen + 2 H2O (R00009, EC 1.11.1.6). Catalysed by catalase: BMULJ_00065, katE (BMULJ_01238).
* Glyoxylate + L-Glutamate <=> 2-Oxoglutarate + Glycine. Glycine + 2-Oxoglutarate <=> Glyoxylate + L-Glutamate (R00372, EC 2.6.1.-). Catalysed by 2-aminoadipate transaminase: BMULJ_02336, BMULJ_03369.
* Glycine <=> L-Serine. 5,10-Methylenetetrahydrofolate + Glycine + H2O <=> Tetrahydrofolate + L-Serine (R00945, EC 2.1.2.1). Catalysed by glycine hydroxymethyltransferase: glyA (BMULJ_00657), glyA (BMULJ_04971).
* Hydroxypyruvate <=> D-Glycerate. D-Glycerate + NAD+ <=> Hydroxypyruvate + NADH + H+ (R01388, EC 1.1.1.81). Catalysed by glyoxylate/hydroxypyruvate/2-ketogluconate reductase: gyaR (BMULJ_01041), BMULJ_01714; glyoxylate/hydroxypyruvate reductase: serA (BMULJ_00280).
* Hydroxypyruvate <=> D-Glycerate. D-Glycerate + NADP+ <=> Hydroxypyruvate + NADPH + H+ (R01392, EC 1.1.1.79, 1.1.1.81). Catalysed by glyoxylate/hydroxypyruvate/2-ketogluconate reductase: gyaR, BMULJ_01714; glyoxylate/hydroxypyruvate reductase: serA.
* Glycine <=> Ammonia. Glycine + Tetrahydrofolate + NAD+ <=> 5,10-Methylenetetrahydrofolate + Ammonia + CO2 + NADH + H+ (R01221, EC 1.4.1.27). Catalysed by glycine cleavage system P protein (glycine dehydrogenase): gcvP (BMULJ_03124); dihydrolipoyl dehydrogenase: pdhD (BMULJ_01495), pdhD (BMULJ_02119), pdhD (BMULJ_04552); glycine cleavage system T protein (aminomethyltransferase): gcvT (BMULJ_03122); glycine cleavage system H protein: gcvH (BMULJ_03123).
* Demethylmenaquinol <=> Menaquinol. Demethylmenaquinol + S-Adenosyl-L-methionine <=> Menaquinol + S-Adenosyl-L-homocysteine (R09736, EC 2.1.1.163). Catalysed by demethylmenaquinone methyltransferase / 2-methoxy-6-polyprenyl-1,4-benzoquinol methylase: ubiE.
* D-Fructose 6-phosphate <=> D-Mannose 6-phosphate. D-Mannose 6-phosphate <=> D-Fructose 6-phosphate (R00772, EC 5.3.1.8). Catalysed by mannose-1-phosphate guanylyltransferase / mannose-6-phosphate isomerase: manC (BMULJ_03594), manC (BMULJ_04109).
* D-Mannose 6-phosphate <=> D-Mannose 1-phosphate (R01818, EC 5.4.2.8). Catalysed by phosphomannomutase / phosphoglucomutase: manB (BMULJ_00739).
* D-Mannose 1-phosphate <=> GDP-mannose. GTP + D-Mannose 1-phosphate <=> Diphosphate + GDP-mannose (R00885, EC 2.7.7.13). Catalysed by mannose-1-phosphate guanylyltransferase / mannose-6-phosphate isomerase: manC.
* Uroporphyrinogen III <=> Precorrin 2. 2 S-Adenosyl-L-methionine + Uroporphyrinogen III <=> 2 S-Adenosyl-L-homocysteine + Precorrin 2 (R03194, EC 2.1.1.107). Catalysed by uroporphyrin-III C-methyltransferase: cysG (BMULJ_01658), cysG (BMULJ_02434), cysG (BMULJ_04360); uroporphyrinogen III methyltransferase / synthase: hemX.
* Anthraniloyl-CoA <=> 2-Methylquinolin-4-ol. Anthraniloyl-CoA + 2 Malonyl-CoA <=> 2-Methylquinolin-4-ol + 3 CO2 + 3 CoA (R12049, EC 2.3.1.-). Catalysed by acyl carrier protein: acpP (BMULJ_01061).
* Indoleglycerol phosphate <=> Indole. Indoleglycerol phosphate <=> Indole + D-Glyceraldehyde 3-phosphate (R02340, EC 4.2.1.20). Catalysed by tryptophan synthase alpha chain: trpA; tryptophan synthase beta chain: trpB.
* L-Methionine <=> S-Adenosyl-L-methionine. Orthophosphate + Diphosphate + S-Adenosyl-L-methionine <=> ATP + L-Methionine + H2O (R00177, EC 2.5.1.6). Catalysed by S-adenosylmethionine synthetase: metK (BMULJ_00154).
* L-4-Hydroxyphenylglycine + L-Arginine + L-Serine <=> Nocardicin G. 5 ATP + 3 L-4-Hydroxyphenylglycine + L-Arginine + L-Serine + H2O <=> 5 AMP + 5 Diphosphate + Nocardicin G + L-4-Hydroxyphenylglycyl-L-arginine (R10880). Catalysed by MbtH protein: mbtH (BMULJ_01638).
* Phosphoenolpyruvate <=> 3-Phosphonopyruvate (R00661, EC 5.4.2.9). Catalysed by phosphoenolpyruvate phosphomutase: BMULJ_04039.
* 3-Phosphonopyruvate <=> Phosphonoacetaldehyde. 3-Phosphonopyruvate <=> Phosphonoacetaldehyde + CO2 (R04053, EC 4.1.1.82). Catalysed by phosphonopyruvate decarboxylase: ppd (BMULJ_04038).
* L-Serine <=> O-Acetyl-L-serine. L-Serine + Acetyl-CoA <=> O-Acetyl-L-serine + CoA (R00586, EC 2.3.1.30). Catalysed by serine O-acetyltransferase: cysE (BMULJ_02057), cysE (BMULJ_03228).
* N6-Hydroxy-L-lysine <=> N6-Acetyl-N6-hydroxy-L-lysine. Acetyl-CoA + N6-Hydroxy-L-lysine <=> CoA + N6-Acetyl-N6-hydroxy-L-lysine (R03168, EC 2.3.1.102). Catalysed by acetyl CoA:N6-hydroxylysine acetyl transferase: obrK (BMULJ_01647), iucB (BMULJ_01651).
* Prephenate <=> L-Arogenate. Oxaloacetate + L-Arogenate <=> L-Aspartate + Prephenate (R01731, EC 2.6.1.57). Catalysed by aromatic-amino-acid transaminase: aspC, tyrB.
* L-Arogenate <=> L-Phenylalanine. L-Arogenate <=> L-Phenylalanine + H2O + CO2 (R00691, EC 4.2.1.51, 4.2.1.91). Catalysed by cyclohexadienyl dehydratase: pheA; chorismate mutase / prephenate dehydratase: pheA.
* 3-Dehydroshikimate <=> 3,4-Dihydroxybenzoate. 3-Dehydroshikimate <=> 3,4-Dihydroxybenzoate + H2O (R01627, EC 4.2.1.118). Catalysed by 3-dehydroshikimate dehydratase: hppD (BMULJ_05110).
* L-Glutamate + L-Cysteine => gamma-L-Glutamyl-L-cysteine. ATP + L-Glutamate + L-Cysteine <=> ADP + Orthophosphate + gamma-L-Glutamyl-L-cysteine (R00894, EC 6.3.2.2). Catalysed by glutamate---cysteine ligase: gshA (BMULJ_00086), gshA (BMULJ_02816).
* L-Histidine => Hercynine. L-Histidine + 3 S-Adenosyl-L-methionine + H+ <=> Hercynine + 3 S-Adenosyl-L-homocysteine (R01169, EC 2.1.1.44). Catalysed by L-histidine Nalpha-methyltransferase: BMULJ_00046.
* trans,trans-Farnesyl diphosphate <=> di-trans,poly-cis-Undecaprenyl diphosphate. trans,trans-Farnesyl diphosphate + 8 Isopentenyl diphosphate <=> di-trans,poly-cis-Undecaprenyl diphosphate + 8 Diphosphate (R06447, EC 2.5.1.31). Catalysed by undecaprenyl diphosphate synthase: uppS (BMULJ_01986).
* trans,trans-Farnesyl diphosphate <=> all-trans-Octaprenyl diphosphate. trans,trans-Farnesyl diphosphate + 5 Isopentenyl diphosphate <=> all-trans-Octaprenyl diphosphate + 5 Diphosphate (R09248, EC 2.5.1.90). Catalysed by octaprenyl-diphosphate synthase: gerC (BMULJ_00434).
* S-Farnesyl protein <=> Protein C-terminal S-farnesyl-L-cysteine. S-Farnesyl protein + H2O <=> Protein C-terminal S-farnesyl-L-cysteine + Peptide (R09845, EC 3.4.24.84). Catalysed by STE24 endopeptidase: BMULJ_01013.
* Acyl-carrier protein + Malonyl-CoA <=> Malonyl-[acyl-carrier protein]. Malonyl-CoA + Acyl-carrier protein <=> CoA + Malonyl-[acyl-carrier protein] (R01626, EC 2.3.1.39). Catalysed by [acyl-carrier-protein] S-malonyltransferase: fabD (BMULJ_01059), fabD (BMULJ_01200).
* Acetyl-CoA <=> Malonyl-CoA. ATP + Acetyl-CoA + HCO3- <=> ADP + Orthophosphate + Malonyl-CoA (R00742, EC 6.4.1.2). Catalysed by acetyl-CoA carboxylase, biotin carboxylase subunit: accC (BMULJ_00457), accC (BMULJ_02887); acetyl-CoA carboxylase carboxyl transferase subunit alpha: accA (BMULJ_02050); acetyl-CoA carboxylase carboxyl transferase subunit beta: accD (BMULJ_03892); acetyl-CoA carboxylase biotin carboxyl carrier protein: bccP (BMULJ_00458), BMULJ_02886.
* Acetaldehyde <=> Acetate. Acetaldehyde + NAD+ + H2O <=> Acetate + NADH + H+ (R00710, EC 1.2.1.3). Catalysed by aldehyde dehydrogenase (NAD+): BMULJ_01737, BMULJ_02384, betB (BMULJ_03530), BMULJ_05456, BMULJ_05513.
* Acetate <=> Acetyl-CoA. ATP + Acetate + CoA <=> AMP + Diphosphate + Acetyl-CoA (R00235, EC 6.2.1.1). Catalysed by acetyl-CoA synthetase: acs (BMULJ_01250), acs (BMULJ_02173), acs (BMULJ_04860), acs (BMULJ_05550), acs (BMULJ_06153).
* Propanoyl-CoA + Acetyl-CoA <=> 2-Methylacetoacetyl-CoA. Propanoyl-CoA + Acetyl-CoA <=> CoA + 2-Methylacetoacetyl-CoA (R00927, EC 2.3.1.16). Catalysed by acetyl-CoA acyltransferase: fadA.
* cis-beta-D-Glucosyl-2-hydroxycinnamate <=> cis-2-Hydroxycinnamate. cis-beta-D-Glucosyl-2-hydroxycinnamate + H2O <=> cis-2-Hydroxycinnamate + D-Glucose (R04998, EC 3.2.1.21). Catalysed by beta-glucosidase: bglX (BMULJ_04098).
* Acetaldehyde <=> Acetate. Acetaldehyde + NADP+ + H2O <=> Acetate + NADPH + H+ (R00711, EC 1.2.1.-). Catalysed by aldehyde dehydrogenase: BMULJ_03133.
* Malonyl-CoA <=> Dodecanoyl-[acyl-carrier protein]. Malonyl-CoA + Acetyl-CoA <=> Dodecanoyl-[acyl-carrier protein] (R11671). Catalysed by 3-oxoacyl-[acyl-carrier protein] reductase: fabG (BMULJ_01060), fabG (BMULJ_01344), fabG (BMULJ_02278), BMULJ_02353, fabG (BMULJ_02385), fabG (BMULJ_02445), BMULJ_03429, fabG (BMULJ_04714), BMULJ_04753; enoyl-[acyl-carrier protein] reductase I: fabI (BMULJ_05779); [acyl-carrier-protein] S-malonyltransferase: fabD.
* Pyruvate <=> Phosphoenolpyruvate. ATP + Pyruvate + H2O <=> AMP + Phosphoenolpyruvate + Orthophosphate (R00199, EC 2.7.9.2). Catalysed by pyruvate, water dikinase: ppsA (BMULJ_01973), ppsA (BMULJ_05585).
* Pyruvate <=> Phosphoenolpyruvate. ATP + Pyruvate <=> ADP + Phosphoenolpyruvate (R00200, EC 2.7.1.40). Catalysed by pyruvate kinase: pyk (BMULJ_02589).
* Pyruvate <=> Acetyl-CoA. Pyruvate + CoA + NAD+ <=> Acetyl-CoA + CO2 + NADH + H+ (R00209, EC 1.2.1.104). Catalysed by pyruvate dehydrogenase E1 component: aceE (BMULJ_02121); dihydrolipoyl dehydrogenase: pdhD; pyruvate dehydrogenase E2 component (dihydrolipoyllysine-residue acetyltransferase): pdhC (BMULJ_01807), pdhC (BMULJ_02120).
* Oxaloacetate <=> Phosphoenolpyruvate. GTP + Oxaloacetate <=> GDP + Phosphoenolpyruvate + CO2 (R00431, EC 4.1.1.32). Catalysed by phosphoenolpyruvate carboxykinase (GTP): pckA (BMULJ_04326).
* Oxaloacetate <=> Phosphoenolpyruvate. ITP + Oxaloacetate <=> IDP + Phosphoenolpyruvate + CO2 (R00726, EC 4.1.1.32). Catalysed by phosphoenolpyruvate carboxykinase (GTP): pckA.
* 4-Coumarate <=> 4-Hydroxystyrene. 4-Coumarate <=> 4-Hydroxystyrene + CO2 (R02952, EC 4.1.1.102). Catalysed by flavin prenyltransferase: ubiX.
* Feruloyl-CoA <=> 4-Hydroxy-3-methoxyphenyl-beta-hydroxypropanoyl-CoA. Feruloyl-CoA + H2O <=> 4-Hydroxy-3-methoxyphenyl-beta-hydroxypropanoyl-CoA (R05772, EC 4.1.2.61). Catalysed by feruloyl-CoA hydratase/lyase: paaG (BMULJ_05315).
* 4-Hydroxy-3-methoxyphenyl-beta-hydroxypropanoyl-CoA <=> 4-Hydroxy-3-methoxy-benzaldehyde. 4-Hydroxy-3-methoxyphenyl-beta-hydroxypropanoyl-CoA <=> 4-Hydroxy-3-methoxy-benzaldehyde + Acetyl-CoA (R05773, EC 4.1.2.61). Catalysed by feruloyl-CoA hydratase/lyase: paaG.
* Sinapyl alcohol <=> Syringyl lignin (R03919, EC 1.11.1.21). Catalysed by catalase-peroxidase: katG (BMULJ_00578).
* L-Tyrosine <=> 3-(4-Hydroxyphenyl)pyruvate. L-Tyrosine + 2-Oxoglutarate <=> 3-(4-Hydroxyphenyl)pyruvate + L-Glutamate (R00734, EC 2.6.1.57, 2.6.1.9). Catalysed by histidinol-phosphate aminotransferase: hisC; aromatic-amino-acid transaminase: aspC, tyrB.
* Coniferyl alcohol <=> Guaiacyl lignin (R02596, EC 1.11.1.21). Catalysed by catalase-peroxidase: katG.
* 4-Coumaryl alcohol <=> p-Hydroxyphenyl lignin (R04007, EC 1.11.1.21). Catalysed by catalase-peroxidase: katG.
* Dimethylallyl diphosphate <=> tRNA containing 6-isopentenyladenosine. Dimethylallyl diphosphate + tRNA adenine <=> Diphosphate + tRNA containing 6-isopentenyladenosine (R01122, EC 2.5.1.75). Catalysed by tRNA dimethylallyltransferase: miaA (BMULJ_00616).
* Dimethylallyl diphosphate <=> 1-Hydroxy-2-methyl-2-butenyl 4-diphosphate. Dimethylallyl diphosphate + 2 Oxidized ferredoxin + H2O <=> 1-Hydroxy-2-methyl-2-butenyl 4-diphosphate + 2 Reduced ferredoxin + 2 H+ (R08210, EC 1.17.7.4). Catalysed by 4-hydroxy-3-methylbut-2-en-1-yl diphosphate reductase: lytB.
* Menaquinone <=> Menaquinol. Menaquinone + H+ + NADH <=> Menaquinol + NAD+ (R02964, EC 1.6.5.2). Catalysed by NAD(P)H dehydrogenase (quinone): nqo1 (BMULJ_03551); NAD(P)H dehydrogenase (quinone): wrbA (BMULJ_01381), wrbA (BMULJ_01532), wrbA (BMULJ_05470); NAD(P)H dehydrogenase (quinone): BMULJ_03276.
* Phylloquinol <=> Phylloquinone. Phylloquinone + NADH + H+ <=> Phylloquinol + NAD+ (R03816, EC 1.6.5.2). Catalysed by NAD(P)H dehydrogenase (quinone): nqo1; NAD(P)H dehydrogenase (quinone): wrbA; NAD(P)H dehydrogenase (quinone): BMULJ_03276.
* Diacetyl <=> (S)-Acetoin. Diacetyl + NADH + H+ <=> (S)-Acetoin + NAD+ (R09078, EC 1.1.1.304). Catalysed by meso-butanediol dehydrogenase / (S,S)-butanediol dehydrogenase / diacetyl reductase: BMULJ_01810; meso-butanediol dehydrogenase / (S,S)-butanediol dehydrogenase / diacetyl reductase: fabG (BMULJ_04702).
* L-Valine <=> 3-Methyl-2-oxobutanoic acid. L-Valine + Pyruvate <=> 3-Methyl-2-oxobutanoic acid + L-Alanine (R01215, EC 2.6.1.66). Catalysed by alanine-synthesizing transaminase: aspB (BMULJ_01825).
* 2-Oxoglutarate <=> Succinyl-CoA. 2-Oxoglutarate + CoA + NAD+ <=> Succinyl-CoA + CO2 + NADH + H+ (R08549, EC 1.2.1.105). Catalysed by 2-oxoglutarate dehydrogenase E1 component: sucA (BMULJ_01493); dihydrolipoyl dehydrogenase: pdhD; 2-oxoglutarate dehydrogenase E2 component (dihydrolipoamide succinyltransferase): sucB (BMULJ_01494).
* L-Glutamate <=> 2-Oxoglutarate. 2 L-Glutamate + NADP+ <=> L-Glutamine + 2-Oxoglutarate + NADPH + H+ (R00114, EC 1.4.1.13). Catalysed by glutamate synthase (NADPH) large chain: gltS (BMULJ_02949); glutamate synthase (NADPH) small chain: gltD (BMULJ_02948).
* L-Glutamate <=> L-Glutamyl 5-phosphate. ATP + L-Glutamate <=> ADP + L-Glutamyl 5-phosphate (R00239, EC 2.7.2.11). Catalysed by glutamate 5-kinase: proB (BMULJ_00438).
* L-Glutamate <=> N-Acetyl-L-glutamate. Acetyl-CoA + L-Glutamate <=> CoA + N-Acetyl-L-glutamate (R00259, EC 2.3.1.1). Catalysed by amino-acid N-acetyltransferase: BMULJ_05802, BMULJ_06264; glutamate N-acetyltransferase / amino-acid N-acetyltransferase: argJ (BMULJ_00412); amino-acid N-acetyltransferase: argA (BMULJ_02140).
* N-Acetyl-L-glutamate <=> N-Acetyl-L-glutamate 5-phosphate. ATP + N-Acetyl-L-glutamate <=> ADP + N-Acetyl-L-glutamate 5-phosphate (R02649, EC 2.7.2.8). Catalysed by acetylglutamate kinase: argB (BMULJ_00139).
* Uroporphyrinogen I <=> Coproporphyrinogen I. Uroporphyrinogen I <=> Coproporphyrinogen I + 4 CO2 (R04972, EC 4.1.1.37). Catalysed by uroporphyrinogen decarboxylase: hemE.
* Protoporphyrin <=> Magnesium protoporphyrin. ATP + Protoporphyrin + Magnesium cation + H2O <=> ADP + Orthophosphate + Magnesium protoporphyrin + 2 H+ (R03877, EC 6.6.1.1). Catalysed by magnesium chelatase subunit I: chlI (BMULJ_01662).
* Heme <=> Heme O. Heme + H2O + trans,trans-Farnesyl diphosphate <=> Heme O + Diphosphate (R07411, EC 2.5.1.141). Catalysed by heme o synthase: cyoE (BMULJ_02790).
* Heme O <=> Heme A. Heme O + H2O + 2 Acceptor <=> Heme A + 2 Reduced acceptor (R07412, EC 1.17.99.9). Catalysed by heme a synthase: cox1 (BMULJ_02791).
* Heme <=> Biliverdin-IX-delta. Heme + 3 Reduced acceptor + 3 Oxygen <=> Biliverdin-IX-delta + CO + Fe2+ + 3 Acceptor + 3 H2O (R11816, EC 1.14.99.58). Catalysed by heme oxygenase (biliverdin-IX-beta and delta-forming): BMULJ_03076.
* 3-Phospho-D-glycerate <=> 3-Phospho-D-glyceroyl phosphate. ATP + 3-Phospho-D-glycerate <=> ADP + 3-Phospho-D-glyceroyl phosphate (R01512, EC 2.7.2.3). Catalysed by phosphoglycerate kinase: pgk (BMULJ_02590).
* 3-Phospho-D-glycerate <=> 3-Phosphonooxypyruvate. 3-Phospho-D-glycerate + NAD+ <=> 3-Phosphonooxypyruvate + NADH + H+ (R01513, EC 1.1.1.95). Catalysed by D-3-phosphoglycerate dehydrogenase / 2-oxoglutarate reductase: serA (BMULJ_00101), serA (BMULJ_03811).
* L-Serine <=> Pyruvate. L-Serine <=> Pyruvate + Ammonia (R00220, EC 4.3.1.17, 4.3.1.19). Catalysed by L-serine dehydratase: sdaA (BMULJ_03126), sdaA (BMULJ_05014); threonine dehydratase: ilvA (BMULJ_01921), ilvA (BMULJ_02699), ilvA (BMULJ_05385).
* L-Serine <=> O-Phospho-L-serine. O-Phospho-L-serine + H2O <=> L-Serine + Orthophosphate (R00582, EC 3.1.3.3). Catalysed by phosphoserine phosphatase: serB (BMULJ_01750).
* O-Phospho-L-serine <=> 3-Phosphonooxypyruvate. O-Phospho-L-serine + 2-Oxoglutarate <=> 3-Phosphonooxypyruvate + L-Glutamate (R04173, EC 2.6.1.52). Catalysed by phosphoserine aminotransferase: serC (BMULJ_00977).
* L-Cystathionine <=> L-Homocysteine. L-Cystathionine + H2O <=> L-Homocysteine + Ammonia + Pyruvate (R01286, EC 4.4.1.13). Catalysed by cysteine-S-conjugate beta-lyase: metC (BMULJ_01751).
* L-Homocysteine <=> L-Methionine. 5-Methyltetrahydrofolate + L-Homocysteine <=> Tetrahydrofolate + L-Methionine (R00946, EC 2.1.1.13). Catalysed by 5-methyltetrahydrofolate--homocysteine methyltransferase: metH (BMULJ_02866), metH (BMULJ_02867).
* 2-(2'-Methylthio)ethylmalic acid <=> 3-(2'-Methylthio)ethylmalic acid (R08620, EC 4.2.1.170). Catalysed by 3-isopropylmalate/(R)-2-methylmalate dehydratase large subunit: leuC.
* 2-Oxo-5-methylthiopentanoic acid <=> Homomethionine. 2-Oxo-5-methylthiopentanoic acid + L-Amino acid <=> Homomethionine + 2-Oxo acid (R08622, EC 2.6.1.-). Catalysed by branched-chain amino acid aminotransferase: BMULJ_02593.
* L-Homocysteine <=> L-Methionine. 5-Methyltetrahydropteroyltri-L-glutamate + L-Homocysteine <=> Tetrahydropteroyltri-L-glutamate + L-Methionine (R04405, EC 2.1.1.14). Catalysed by 5-methyltetrahydropteroyltriglutamate--homocysteine methyltransferase: metE (BMULJ_05082).
* D-Glycerate <=> 2-Phospho-D-glycerate. D-Glycerate + ATP <=> 2-Phospho-D-glycerate + ADP (R08572, EC 2.7.1.165). Catalysed by glycerate 2-kinase: glxK (BMULJ_01898).
* 2-Phospho-D-glycerate <=> Phosphoenolpyruvate. 2-Phospho-D-glycerate <=> Phosphoenolpyruvate + H2O (R00658, EC 4.2.1.11). Catalysed by enolase 1/2/3: eno (BMULJ_02091).
* 2-Phospho-D-glycerate <=> 3-Phospho-D-glycerate (R01518, EC 5.4.2.11). Catalysed by 2,3-bisphosphoglycerate-dependent phosphoglycerate mutase: gpm (BMULJ_02809); 2,3-bisphosphoglycerate-dependent phosphoglycerate mutase: gpm (BMULJ_00540).
* Ammonia <=> L-Glutamine. L-Glutamine + H2O <=> L-Glutamate + Ammonia (R00256, EC 3.5.1.2, 6.3.5.5). Catalysed by glutaminase: glsA (BMULJ_04841); carbamoyl-phosphate synthase large subunit: carB; carbamoyl-phosphate synthase small subunit: carA.
* L-Proline <=> (S)-1-Pyrroline-5-carboxylate. L-Proline + NAD+ <=> (S)-1-Pyrroline-5-carboxylate + NADH + H+ (R01248, EC 1.5.1.2). Catalysed by pyrroline-5-carboxylate reductase: proC (BMULJ_00582).
* L-Proline <=> (S)-1-Pyrroline-5-carboxylate. L-Proline + NADP+ <=> (S)-1-Pyrroline-5-carboxylate + NADPH + H+ (R01251, EC 1.5.1.2). Catalysed by pyrroline-5-carboxylate reductase: proC.
* L-Proline <=> (S)-1-Pyrroline-5-carboxylate. L-Proline + Quinone <=> (S)-1-Pyrroline-5-carboxylate + Hydroquinone (R01253, EC 1.5.5.2). Catalysed by RHH-type transcriptional regulator, proline utilization regulon repressor / proline dehydrogenase / delta 1-pyrroline-5-carboxylate dehydrogenase: putA (BMULJ_03152).
* ATP + Glycerol <=> ADP + sn-Glycerol 3-phosphate (R00847, EC 2.7.1.30). Catalysed by glycerol kinase: glpK (BMULJ_02641), glpK (BMULJ_03932).
* ATP + Glycerone <=> ADP + Glycerone phosphate (R01011, EC 2.7.1.29). Catalysed by triose/dihydroxyacetone kinase / FAD-AMP lyase (cyclizing): dak1 (BMULJ_05394).
* Links 1-Acylglycerol and Glycerol. 1-Acylglycerol + H2O <=> Glycerol + Fatty acid (R01351, EC 3.1.1.23). Catalysed by acylglycerol lipase: BMULJ_00993.
* Links D-Glyceraldehyde and D-Glycerate. D-Glyceraldehyde + NAD+ + H2O <=> D-Glycerate + NADH + H+ (R01752, EC 1.2.1.3). Catalysed by aldehyde dehydrogenase (NAD+): BMULJ_01737, BMULJ_02384, betB, BMULJ_05456, BMULJ_05513.
* Links Triacylglycerol and 1,2-Diacyl-sn-glycerol. Triacylglycerol + H2O <=> 1,2-Diacyl-sn-glycerol + Fatty acid (R02250, EC 3.1.1.3). Catalysed by triacylglycerol lipase: lipA (BMULJ_01296), lipA (BMULJ_03846).
* CDP-diacylglycerol <=> Phosphatidylserine. CDP-diacylglycerol + L-Serine <=> CMP + Phosphatidylserine (R01800, EC 2.7.8.8). Catalysed by CDP-diacylglycerol---serine O-phosphatidyltransferase: pssA (BMULJ_02247).
* Phosphatidylserine <=> Phosphatidylethanolamine. Phosphatidylserine <=> Phosphatidylethanolamine + CO2 (R02055, EC 4.1.1.65). Catalysed by phosphatidylserine decarboxylase: psd (BMULJ_02248), psd (BMULJ_06013).
* Phosphatidate <=> CDP-diacylglycerol. CTP + Phosphatidate <=> Diphosphate + CDP-diacylglycerol (R01799, EC 2.7.7.41). Catalysed by phosphatidate cytidylyltransferase: cds1 (BMULJ_01985).
* Phosphatidate <=> 1-Acyl-sn-glycerol 3-phosphate. Phosphatidate + CoA <=> 1-Acyl-sn-glycerol 3-phosphate + Acyl-CoA (R02241, EC 2.3.1.51). Catalysed by 1-acyl-sn-glycerol-3-phosphate acyltransferase: plsC (BMULJ_00719), plsC (BMULJ_02666).
* Phosphatidylcholine <=> 1,2-Diacyl-sn-glycerol. Phosphatidylcholine + H2O <=> 1,2-Diacyl-sn-glycerol + Choline phosphate (R01312, EC 3.1.4.3). Catalysed by phospholipase C: plcC (BMULJ_00283), plcC (BMULJ_01106), plcC (BMULJ_04234), plcC (BMULJ_05254), BMULJ_05436.
* 1,2-Diacyl-sn-glycerol <=> Phosphatidate. ATP + 1,2-Diacyl-sn-glycerol <=> ADP + Phosphatidate (R02240, EC 2.7.1.107). Catalysed by diacylglycerol kinase (ATP): dgk (BMULJ_02258).
* Phosphatidylethanolamine <=> 1,2-Diacyl-sn-glycerol. Phosphatidylethanolamine + H2O <=> 1,2-Diacyl-sn-glycerol + Ethanolamine phosphate (R02052, EC 3.1.4.3). Catalysed by phospholipase C: plcC, BMULJ_05436.
* ADP <=> ATP. ATP + NDP <=> ADP + Nucleoside triphosphate (R00331, EC 2.7.4.6). Catalysed by nucleoside-diphosphate kinase: ndk (BMULJ_01783).
* L-Glutamate 5-semialdehyde <=> L-Glutamyl 5-phosphate. L-Glutamate 5-semialdehyde + Orthophosphate + NADP+ <=> L-Glutamyl 5-phosphate + NADPH + H+ (R03313, EC 1.2.1.41). Catalysed by glutamate-5-semialdehyde dehydrogenase: proA (BMULJ_00508).
* N-Acetyl-L-glutamate 5-semialdehyde <=> N-Acetyl-L-glutamate 5-phosphate. N-Acetyl-L-glutamate 5-semialdehyde + Orthophosphate + NADP+ <=> N-Acetyl-L-glutamate 5-phosphate + NADPH + H+ (R03443, EC 1.2.1.38). Catalysed by N-acetyl-gamma-glutamyl-phosphate reductase: argC (BMULJ_03046), argC (BMULJ_04990).
* S-Adenosylmethioninamine + Putrescine <=> Spermidine. S-Adenosylmethioninamine + Putrescine <=> 5'-Methylthioadenosine + Spermidine (R01920, EC 2.5.1.16). Catalysed by spermidine synthase: speE (BMULJ_00488).
* sn-Glycerol 3-phosphate <=> Glycerone phosphate. sn-Glycerol 3-phosphate + NAD+ <=> Glycerone phosphate + NADH + H+ (R00842, EC 1.1.1.94). Catalysed by glycerol-3-phosphate dehydrogenase (NAD(P)+): gpsA (BMULJ_02805).
